Pseudomonas putida KT2440 (brsynth/rptools): kegg:Thiamine metabolism
Organism: Pseudomonas putida KT2440
3 reactions and 2 genes.

1. R10A77C5A, EC 2.7.1.49
   ATP + 4-amino-5-hydroxymethyl-2-methylpyrimidine => H(+) + ADP + 4-amino-2-methyl-5-(phosphooxymethyl)pyrimidine  (cytoplasm)
   Genes: Q88DP2_PSEPK

2. R81D753DC, EC 2.7.4.7
   ATP + 4-amino-2-methyl-5-(phosphooxymethyl)pyrimidine => 4-amino-2-methyl-5-(diphosphonooxymethyl)pyrimidine + ADP  (cytoplasm)
   Genes: Q88DP2_PSEPK

3. R1D0E6BA2, EC 2.2.1.7
   H(+) + pyruvate + D-glyceraldehyde 3-phosphate => CO2 + 1-deoxy-D-xylulose 5-phosphate  (cytoplasm)
   Genes: DXS_PSEPK

Genes: Q88DP2_PSEPK, DXS_PSEPK